Diaphorobacter-nitroreducens (paromita98/RECONSTRUCTION-OF-GENOME-SCALE-METABOLIC-MODEL): BIFIDOSHUNT2
Organism: Diaphorobacter nitroreducens
36 reactions and 11 genes.

reaction | equation | compartment | EC | gene rule | PMID
ATP:D-glucose 6-phosphotransferase | D-Glucose + ATP => H+ + ADP + D-glucose-6-phosphate | cytosol | 2.7.1.1, 2.7.1.2 | - | -
D-glucose-6-phosphate aldose-ketose-isomerase | D-glucose-6-phosphate <=> D-fructose-6-phosphate | cytosol | 5.3.1.9 | NZ_CP016278_1_2470790_2469285 | -
D-Fructose 6-phosphate:D-glyceraldehyde-3-phosphate glycolaldehyde transferase | D-fructose-6-phosphate + Glyceraldehyde3-phosphate <=> D-Xylulose5-phosphate + D-Erythrose4-phosphate | cytosol | 2.2.1.1 | NZ_CP016278_1_3496541_3494544 | -
D-Ribulose-5-phosphate 3-epimerase | D-Ribulose5-phosphate <=> D-Xylulose5-phosphate | cytosol | 5.1.3.1 | NZ_CP016278_1_2883272_2882604 | -
Sedoheptulose-7-phosphate:D-glyceraldehyde-3-phosphate glycolaldehyde transferase | Glyceraldehyde3-phosphate + Sedoheptulose7-phosphate <=> ribose-5-phosphate + D-Xylulose5-phosphate | cytosol | 2.2.1.1 | NZ_CP016278_1_3496541_3494544 | -
D-ribose-5-phosphate aldose-ketose-isomerase | ribose-5-phosphate <=> D-Ribulose5-phosphate | cytosol | 5.3.1.6 | NZ_CP016278_1_1299929_1299243 | -
D-ribose-5-phosphate aldose-ketose-isomerase | alpha-D-Ribose 5-phosphate <=> D-Ribulose5-phosphate | cytosol | 5.3.1.6 | NZ_CP016278_1_1299929_1299243 | -
sedoheptulose-7-phosphate:D-glyceraldehyde-3-phosphate glycolaldehydetransferase | ribose-5-phosphate + Aminofructose 6-phosphate <=> Sedoheptulose7-phosphate + Iminoerythrose 4-phosphate | cytosol | 2.2.1.1 | NZ_CP016278_1_3496541_3494544 | -
sedoheptulose-7-phosphate:D-glyceraldehyde-3-phosphate glyceronetransferase | Glyceraldehyde3-phosphate + Sedoheptulose7-phosphate <=> D-fructose-6-phosphate + D-Erythrose4-phosphate | cytosol | 2.2.1.2 | NZ_CP016278_1_2471830_2470886 | -
beta-D-Glucose 6-phosphate ketol-isomerase | beta-D-Glucose 6-phosphate <=> D-fructose-6-phosphate | cytosol | 5.3.1.9 | NZ_CP016278_1_2470790_2469285 | -
beta-D-Fructose 6-phosphate:D-glyceraldehyde-3-phosphate glycolaldehyde transferase | Glyceraldehyde3-phosphate + 6-O-phosphonato-beta-D-fructofuranose <=> D-Xylulose5-phosphate + D-Erythrose4-phosphate | cytosol | 2.2.1.1 | NZ_CP016278_1_3496541_3494544 | -
D-xylulose-5-phosphate:thiamin diphosphate glycolaldehydetransferase | TPP + D-Xylulose5-phosphate <=> Glyceraldehyde3-phosphate + 2-(1,2-Dihydroxyethyl)-TPP | cytosol | 2.2.1.1 | NZ_CP016278_1_3496541_3494544 | -
D-Glyceraldehyde-3-phosphate:NAD+ oxidoreductase(phosphorylating) | Phosphate + NAD + Glyceraldehyde3-phosphate <=> H+ + NADH + 1,3-Bisphospho-D-glycerate | cytosol | 1.2.1.12 | NZ_CP016278_1_3494476_3493493 | -
ATP:3-phospho-D-glycerate 1-phosphotransferase | ATP + 3-Phosphoglycerate <=> ADP + 1,3-Bisphospho-D-glycerate | cytosol | 2.7.2.3 | NZ_CP016278_1_3358755_3357568 | -
Sedoheptulose-7-phosphate:D-glyceraldehyde-3-phosphate glycolaldehyde transferase | Glyceraldehyde3-phosphate + Sedoheptulose7-phosphate <=> D-Xylulose5-phosphate + alpha-D-Ribose 5-phosphate | cytosol | 2.2.1.1 | NZ_CP016278_1_3496541_3494544 | -
sedoheptulose-7-phosphate:D-glyceraldehyde-3-phosphate glycolaldehydetransferase | Aminofructose 6-phosphate + alpha-D-Ribose 5-phosphate <=> Sedoheptulose7-phosphate + Iminoerythrose 4-phosphate | cytosol | 2.2.1.1 | NZ_CP016278_1_3496541_3494544 | -
D-Sedoheptulose-7-phosphate:thiamin diphosphate glycolaldehydetransferase | TPP + Sedoheptulose7-phosphate <=> ribose-5-phosphate + 2-(1,2-Dihydroxyethyl)-TPP | cytosol | 2.2.1.1 | NZ_CP016278_1_3496541_3494544 | -
D-Sedoheptulose-7-phosphate:thiamin diphosphate glycolaldehydetransferase | TPP + Sedoheptulose7-phosphate <=> 2-(1,2-Dihydroxyethyl)-TPP + alpha-D-Ribose 5-phosphate | cytosol | 2.2.1.1 | NZ_CP016278_1_3496541_3494544 | -
alpha-D-Glucose 6-phosphate ketol-isomerase | D-glucose-6-phosphate <=> beta-D-Glucose 6-phosphate | cytosol | 5.3.1.9 | NZ_CP016278_1_2470790_2469285 | -
ATP:acetate phosphotransferase | ATP + Acetate <=> ADP + Acetylphosphate | cytosol | 2.7.2.1 | NZ_CP016278_1_829973_831145 | -
2-phospho-D-glycerate hydro-lyase (phosphoenolpyruvate-forming) | 2-Phospho-D-glycerate <=> H2O + Phosphoenolpyruvate | cytosol | 4.2.1.11 | NZ_CP016278_1_2245421_2246704 | -
ATP:pyruvate 2-O-phosphotransferase | H+ + ADP + Phosphoenolpyruvate => Pyruvate + ATP | cytosol | 2.7.1.40 | NZ_CP016278_1_3499967_3501376 | -
GTP:pyruvate 2-O-phosphotransferase | H+ + Phosphoenolpyruvate + GDP => Pyruvate + GTP | cytosol | 2.7.1.40 | NZ_CP016278_1_3499967_3501376 | -
CTP:pyruvate 2-O-phosphotransferase | H+ + Phosphoenolpyruvate + CDP => Pyruvate + CTP | cytosol | 2.7.1.40 | NZ_CP016278_1_3499967_3501376 | -
UTP:pyruvate 2-O-phosphotransferase | H+ + UDP + Phosphoenolpyruvate => Pyruvate + UTP | cytosol | 2.7.1.40 | NZ_CP016278_1_3499967_3501376 | -
ITP:pyruvate 2-O-phosphotransferase | H+ + Phosphoenolpyruvate + IDP => Pyruvate + ITP | cytosol | 2.7.1.40 | NZ_CP016278_1_3499967_3501376 | -
dATP:pyruvate 2-O-phosphotransferase | H+ + Phosphoenolpyruvate + dADP => Pyruvate + dATP | cytosol | 2.7.1.40 | NZ_CP016278_1_3499967_3501376 | -
dGTP:pyruvate 2-O-phosphotransferase | H+ + Phosphoenolpyruvate + dGDP => Pyruvate + dGTP | cytosol | 2.7.1.40 | NZ_CP016278_1_3499967_3501376 | -
NTP:pyruvate O2-phosphotransferase | H+ + Phosphoenolpyruvate + NDP => Pyruvate + NTP | cytosol | 2.7.1.40 | NZ_CP016278_1_3499967_3501376 | -
2,3-bisphospho-D-glycerate 2-phosphohydrolase | H2O + DPG => Phosphate + 2 H+ + 3-Phosphoglycerate | cytosol | 5.4.2.11, 3.1.3.13 | NZ_CP016278_1_3973718_3973029 | -
2-Phospho-D-glycerate 2,3-phosphomutase | 2-Phospho-D-glycerate <=> 3-Phosphoglycerate | cytosol | 5.4.2.11, 3.1.3.13 | NZ_CP016278_1_3973718_3973029 | -
ATP:beta-D-glucose 6-phosphotransferase | ATP + beta-D-Glucose => H+ + ADP + beta-D-Glucose 6-phosphate | cytosol | 2.7.1.1, 2.7.1.2 | - | -
3-Phospho-D-erythronate hydro-lyase | 3-Phospho-D-erythronate <=> H2O + Phosphoenol-4-deoxy-3-tetrulosonate | cytosol | 4.2.1.11 | NZ_CP016278_1_2245421_2246704 | -
ATP:alpha-D-glucose 6-phosphotransferase | ATP + ALPHA-D-GLUCOSE => H+ + ADP + 6-O-phosphonato-alpha-D-glucopyranose | cytosol | 2.7.1.1, 2.7.1.2 | - | -
alpha-D-Glucose 6-phosphate ketol-isomerase | 6-O-phosphonato-alpha-D-glucopyranose <=> 6-O-phosphonato-beta-D-fructofuranose | cytosol | 5.3.1.9 | NZ_CP016278_1_2470790_2469285 | -
Ribulose Phosphate 3 Epimerase | L-ribulose-5-phosphate <=> L-Xylulose 5-phosphate | cytosol | 5.1.3.1 | NZ_CP016278_1_2883272_2882604 | -